Cardiolipin Biosynthesis CL(16:0/17:0/18:2(9Z,11Z)/i-19:0) (SMP0223828)

Organism: Homo sapiens
Category: Metabolite Pathway / Metabolic

Description
Cardiolipin (CL) is an important component of the inner mitochondrial membrane where it constitutes about 20% of the total lipid composition. It is essential for the optimal function of numerous enzymes that are involved in mitochondrial energy metabolism (Wikipedia). Cardiolipin biosynthesis occurs mainly in the mitochondria, but there also exists an alternative synthesis route for CDP-diacylglycerol that takes place in the endoplasmic reticulum. This second route may supplement this pathway. All membrane-localized enzymes are coloured dark green in the image. First, dihydroxyacetone phosphate (or glycerone phosphate) from glycolysis is used by the cytosolic enzyme glycerol-3-phosphate dehydrogenase [NAD(+)] to synthesize sn-glycerol 3-phosphate. Second, the mitochondrial outer membrane enzyme glycerol-3-phosphate acyltransferase esterifies an acyl-group to the sn-1 position of sn-glycerol 3-phosphate to form 1-acyl-sn-glycerol 3-phosphate (lysophosphatidic acid or LPA). Third, the enzyme 1-acyl-sn-glycerol-3-phosphate acyltransferase converts LPA into phosphatidic acid (PA or 1,2-diacyl-sn-glycerol 3-phosphate) by esterifying an acyl-group to the sn-2 position of the glycerol backbone. PA is then transferred to the inner mitochondrial membrane to continue cardiolipin synthesis. Fourth, magnesium-dependent phosphatidate cytidylyltransferase catalyzes the conversion of PA into CDP-diacylglycerol. Fifth, CDP-diacylglycerol--glycerol-3-phosphate 3-phosphatidyltransferase synthesizes phosphatidylglycerophosphate (PGP). Sixth, phosphatidylglycerophosphatase and protein-tyrosine phosphatase dephosphorylates PGP to form phosphatidylglycerol (PG). Last, cardiolipin synthase catalyzes the synthesis of cardiolipin by transferring a phosphatidyl group from a second CDP-diacylglycerol to PG. It requires a divalent metal cation cofactor.

Reactions among these elements
1. Dihydroxyacetone phosphate + NADH => Glycerol 3-phosphate + NAD; enzyme: Glycerol-3-phosphate dehydrogenase [NAD(+)], cytoplasmic (GPD1)

Proteins
Glycerol-3-phosphate dehydrogenase [NAD(+)], cytoplasmic (GPD1, P21695); 1-Acyl-sn-glycerol-3-phosphate acyltransferase epsilon (AGPAT5, Q9NUQ2); Phosphatidate cytidylyltransferase 2 (CDS2, O95674); CDP-diacylglycerol--glycerol-3-phosphate 3-phosphatidyltransferase, mitochondrial (PGS1, Q32NB8); Phosphatidylglycerophosphatase and protein-tyrosine phosphatase 1 (PTPMT1, Q8WUK0); Cardiolipin synthase (CRLS1, Q9UJA2); Glycerol-3-phosphate acyltransferase

Genes in the diagram
GPAM

Metabolites
CDP-DG(18:2(9Z,11Z)/i-19:0); Coenzyme A; Cytidine monophosphate; Cytidine triphosphate; Dihydroxyacetone phosphate; Glycerol 3-phosphate; Heptadecanoyl-CoA; Hydrogen Ion; LysoPA(16:0/0:0); NAD; NADH; PG(16:0/16:0); PGP(16:0/17:0); Phosphate; Pyrophosphate; Water

References
PMID 16678169, PMID 21173190, PMID 22409430, PMID 16460752, PMID 24549054, PMID 7772607, PMID 14702039, PMID 17974005